Unified Creole Potato Metabolic Model (oquinterol/GEMs-Phureja-Creole): Valine, leucine and isoleucine degradation
Organism: an organism or community that the file does not name
9 reactions and 13 genes.
The model file names no subsystems; reactions are grouped by the subsystem or pathway that their identifiers have in BiGG, VMH, KEGG or MetaCyc, so a group may be only a fragment of its pathway.

- 2-Oxoglutarate + L-Isoleucine <=> L-Glutamate + 3MOP in the cytosol. Branched-chain-amino-acid aminotransferase (EC 2.6.1.42), encoded by g112444.t1 or g114325.t1 or g188715.t1 or g22991.t1 or g33525.t1 or g33527.t1 or g33528.t1 or g35373.t1 or g36663.t1 or g66751.t1 or g66753.t1 or g68407.t1 or g68417.t1.
- 2-Oxoglutarate + L-Leucine <=> L-Glutamate + 4MOP in the cytosol. BRANCHED-CHAINAMINOTRANSFERLEU-RXN (EC 2.6.1.42, 2.6.1.6, 2.6.1.67), encoded by g112444.t1 or g114325.t1 or g188715.t1 or g22991.t1 or g33525.t1 or g33527.t1 or g33528.t1 or g35373.t1 or g36663.t1 or g66751.t1 or g66753.t1 or g68407.t1 or g68417.t1.
- 2-Oxoglutarate + L-Valine <=> L-Glutamate + 3-Methyl-2-oxobutanoate in the cytosol. L-Valine:2-oxoglutarate aminotransferase (EC 2.6.1.42, 2.6.1.6), encoded by g112444.t1 or g114325.t1 or g188715.t1 or g22991.t1 or g33525.t1 or g33527.t1 or g33528.t1 or g35373.t1 or g36663.t1 or g66751.t1 or g66753.t1 or g68407.t1 or g68417.t1.
- 2-Oxoglutarate + L-Isoleucine <=> L-Glutamate + 3MOP in the d0. Branched-chain-amino-acid aminotransferase (EC 2.6.1.42), encoded by g112444.t1 or g114325.t1 or g188715.t1 or g22991.t1 or g33525.t1 or g33527.t1 or g33528.t1 or g35373.t1 or g36663.t1 or g66751.t1 or g66753.t1 or g68407.t1 or g68417.t1.
- 2-Oxoglutarate + L-Leucine <=> L-Glutamate + 4MOP in the d0. BRANCHED-CHAINAMINOTRANSFERLEU-RXN (EC 2.6.1.42, 2.6.1.6, 2.6.1.67), encoded by g112444.t1 or g114325.t1 or g188715.t1 or g22991.t1 or g33525.t1 or g33527.t1 or g33528.t1 or g35373.t1 or g36663.t1 or g66751.t1 or g66753.t1 or g68407.t1 or g68417.t1.
- 2-Oxoglutarate + L-Valine <=> L-Glutamate + 3-Methyl-2-oxobutanoate in the d0. L-Valine:2-oxoglutarate aminotransferase (EC 2.6.1.42, 2.6.1.6), encoded by g112444.t1 or g114325.t1 or g188715.t1 or g22991.t1 or g33525.t1 or g33527.t1 or g33528.t1 or g35373.t1 or g36663.t1 or g66751.t1 or g66753.t1 or g68407.t1 or g68417.t1.
- 2-Oxoglutarate + L-Isoleucine <=> L-Glutamate + 3MOP in the m0. Branched-chain-amino-acid aminotransferase (EC 2.6.1.42), encoded by g112444.t1 or g114325.t1 or g188715.t1 or g22991.t1 or g33525.t1 or g33527.t1 or g33528.t1 or g35373.t1 or g36663.t1 or g66751.t1 or g66753.t1 or g68407.t1 or g68417.t1.
- 2-Oxoglutarate + L-Leucine <=> L-Glutamate + 4MOP in the m0. BRANCHED-CHAINAMINOTRANSFERLEU-RXN (EC 2.6.1.42, 2.6.1.6, 2.6.1.67), encoded by g112444.t1 or g114325.t1 or g188715.t1 or g22991.t1 or g33525.t1 or g33527.t1 or g33528.t1 or g35373.t1 or g36663.t1 or g66751.t1 or g66753.t1 or g68407.t1 or g68417.t1.
- 2-Oxoglutarate + L-Valine <=> L-Glutamate + 3-Methyl-2-oxobutanoate in the m0. L-Valine:2-oxoglutarate aminotransferase (EC 2.6.1.42, 2.6.1.6), encoded by g112444.t1 or g114325.t1 or g188715.t1 or g22991.t1 or g33525.t1 or g33527.t1 or g33528.t1 or g35373.t1 or g36663.t1 or g66751.t1 or g66753.t1 or g68407.t1 or g68417.t1.